One subsystem of SRR9274648.asm1 (Gibbons-Lab/2021_microbiome_course_data), a genome-scale metabolic model of an organism or community that the file does not name: 7 reactions and 6 genes.
The model file names no subsystems; reactions are grouped by the subsystem or pathway that their identifiers have in BiGG, VMH, KEGG or MetaCyc, so a group may be only a fragment of its pathway.

1. CHOLD3
   Choline + NADP+ -> Betaine aldehyde + H+ + NADPH  (cytosol)
   Genes: k141_14_172 or k141_14_256

2. Betaine-aldehyde dehydrogenase, EC 1.2.1.8
   Betaine aldehyde + H2O + NAD+ -> Glycine betaine + 2 H+ + NADH  (cytosol)

3. Glycine-cleavage complex, EC 1.4.4.2
   Glycine + H+ + Lipoylprotein S2X -> S Aminomethyldihydrolipoylprotein CH6NS2X + CO2  (cytosol)
   Genes: k141_15_16

4. 2-Oxobutanoate dehydrogenase, cytosolic
   2-Oxobutanoate + CoA + NAD+ -> CO2 + NADH + Propanoyl-CoA  (cytosol)
   Genes: k141_31_60

5. SERDA
   L-Serine -> 2-aminoprop-2-enoate + H2O + H+  (cytosol)
   Genes: k141_21_5

6. APDH
   2-aminoprop-2-enoate + H2O + H+ -> Ammonium + Pyruvate  (cytosol)

7. L-serine ammonia-lyase, EC 4.3.1.15, 4.3.1.17, 4.3.1.19
   L-Serine -> H+ + Ammonia + Pyruvate  (cytosol)
   Genes: k141_23_2

Genes: k141_14_172, k141_14_256, k141_15_16, k141_31_60, k141_21_5, k141_23_2

Subsystem: Glycine, serine and threonine metabolism